PROTEIN ASSEMBLY in an organism or community that the file does not name
Subsystem of AUG15_reduced_model_CF_ZeLa_P8_Bio144 (LewisLabUCSD/iCHO3K), a genome-scale metabolic model of an organism or community that the file does not name. It holds 9 reactions and 19 genes.

- 17 l-argininium(1+) + 16 l-aspartate(1-) + 801 atp c10h12n5o13p3 + 5 l-asparagine + 1068 h2o + 19 l-glutamine + 30 l-glutamate(1-) + 23 l-alanine + 10 l-proline + 4 l-methionine + 6 l-histidine + 16 l-serine + 11 glycine + 12 l-threonine + 41 l-leucine + 22 l-lysinium(1+) + 8 l-phenylalanine + 5 l-tryptophan + 7 l-tyrosine + 15 l-valine => 801 phosphate + 801 adp c10h12n5o10p2 + apoa1 in the cytosol. Apo-Ai Protein Assembly, encoded by Bmp1 or Apoa1.
- 3 l-alanine + 3 glycine + l-asparagine + 348 h2o + 13 l-aspartate(1-) + 9 l-glutamate(1-) + l-argininium(1+) + 5 l-proline + 348 atp c10h12n5o13p3 + 3 l-glutamine + 3 l-serine + l-threonine + l-cysteine + 5 l-methionine + 3 l-phenylalanine + 4 l-tyrosine + 8 l-isoleucine + 10 l-leucine + 7 l-lysinium(1+) + 6 l-valine + l-histidine => 261 adp c10h12n5o10p2 + 261 phosphate + 87 amp c10h12n5o7p + 87 diphosphate + mitoapo-acp in the mitochondrion. Acp Protein Assembly, encoded by Ndufab1.
- 27 l-argininium(1+) + 45 l-aspartate(1-) + 2792 atp c10h12n5o13p3 + 34 l-asparagine + 2792 h2o + 17 l-glutamine + 42 l-glutamate(1-) + 61 l-alanine + 32 l-proline + 10 l-methionine + 19 l-histidine + 41 l-serine + 52 glycine + 30 l-threonine + 40 l-cysteine + 15 l-isoleucine + 65 l-leucine + 58 l-lysinium(1+) + 28 l-phenylalanine + 8 l-tryptophan + 26 l-tyrosine + 48 l-valine => 698 amp c10h12n5o7p + 698 diphosphate + 2094 phosphate + 2094 adp c10h12n5o10p2 + apotransferin in the cytosol. T9 Protein Assembly, encoded by Tfrc.
- 12 l-argininium(1+) + 26 l-aspartate(1-) + 1400 atp c10h12n5o13p3 + 12 l-asparagine + 1400 h2o + 14 l-glutamine + 15 l-glutamate(1-) + 22 l-alanine + 15 l-proline + 8 l-methionine + 9 l-histidine + 31 l-serine + 18 glycine + 25 l-threonine + 6 l-cysteine + 12 l-isoleucine + 39 l-leucine + 18 l-lysinium(1+) + 20 l-phenylalanine + 7 l-tryptophan + 13 l-tyrosine + 28 l-valine => 350 amp c10h12n5o7p + 350 diphosphate + 1050 phosphate + 1050 adp c10h12n5o10p2 + primed glycogenin (glycogenin-8[1,4-glc]) in the cytosol. Glycogenin Protein Assembly, encoded by Gyg1.
- 8 l-argininium(1+) [cytosol] + 17 l-aspartate(1-) [cytosol] + 452 atp c10h12n5o13p3 [cytosol] + 19 l-asparagine [cytosol] + 901 h2o [cytosol] + 18 l-glutamine [cytosol] + 20 l-glutamate(1-) [cytosol] + 24 l-alanine [cytosol] + 35 l-proline [cytosol] + 5 l-methionine [cytosol] + 10 l-histidine [cytosol] + 53 l-serine [cytosol] + 31 glycine [cytosol] + 38 l-threonine [cytosol] + 11 l-cysteine [cytosol] + 7 l-isoleucine [cytosol] + 32 l-leucine [cytosol] + 36 l-lysinium(1+) [cytosol] + 13 l-phenylalanine [cytosol] + 9 l-tryptophan [cytosol] + 22 l-tyrosine [cytosol] + 43 l-valine [cytosol] + 900 gtp c10h12n5o14p3 [cytosol] => 451 amp c10h12n5o7p [cytosol] + 901 H+ [cytosol] + 451 diphosphate [cytosol] + 901 phosphate [cytosol] + adp c10h12n5o10p2 [cytosol] + 900 gdp c10h12n5o11p2 [cytosol] + IgG Heavy Chain [endoplasmic reticulum]. Igg hc, no gene assigned.
- 0.161 (n-acetyl-d-glucosaminyl-(alpha-d-mannosyl)2-beta-d-mannosyl-diacetylchitobiosyl)-l-asparagine (protein) [Golgi apparatus] + 0.39 fnm2masn [Golgi apparatus] + 0.528 n4-{n-acetyl-beta-d-glucosaminyl-(1,2)-alpha-d-mannosyl-(1,3)-[n-acetyl-beta-d-glucosaminyl-(1,2)-alpha-d-mannosyl-(1,6)]-beta-d-mannosyl-(1,4)-n-acetyl-beta-d-glucosaminyl-(1,4)-[alpha-l-fucosyl-(1,6)]-n-acetyl-beta-d-glucosaminyl}asparagine [Golgi apparatus] + 0.115 {[galactosyl-(1,4)-n-acetyl-glucosaminyl-(1,2)-mannosyl-(1,3)-],[n-acetyl-glucosaminyl-(1,2)-mannosyl-(1,6)-]mannosyl-(1,4)-n-acetyl-glucosaminyl-(1,4)-[fucosyl-(1,6)]-n-acetyl-glucosaminyl}asparagine [Golgi apparatus] + 0.632 lfn2m2masn [Golgi apparatus] + 0.126 lfnm2masn [Golgi apparatus] + 0.023 lnm2masn [Golgi apparatus] + 0.023 keratan sulfate i biosynthesis, precursor 1 [Golgi apparatus] + 2 IgG Heavy Chain [endoplasmic reticulum] + 2 IgG Light Chain [endoplasmic reticulum] => IgG [Golgi apparatus]. Igg formation, no gene assigned.
- 6 l-argininium(1+) [cytosol] + 6 l-aspartate(1-) [cytosol] + 214 atp c10h12n5o13p3 [cytosol] + 7 l-asparagine [cytosol] + 425 h2o [cytosol] + 12 l-glutamine [cytosol] + 11 l-glutamate(1-) [cytosol] + 15 l-alanine [cytosol] + 13 l-proline [cytosol] + l-methionine [cytosol] + 3 l-histidine [cytosol] + 35 l-serine [cytosol] + 13 glycine [cytosol] + 17 l-threonine [cytosol] + 5 l-cysteine [cytosol] + 7 l-isoleucine [cytosol] + 13 l-leucine [cytosol] + 13 l-lysinium(1+) [cytosol] + 7 l-phenylalanine [cytosol] + 4 l-tryptophan [cytosol] + 9 l-tyrosine [cytosol] + 16 l-valine [cytosol] + 424 gtp c10h12n5o14p3 [cytosol] => 213 amp c10h12n5o7p [cytosol] + 425 H+ [cytosol] + 213 diphosphate [cytosol] + 425 phosphate [cytosol] + adp c10h12n5o10p2 [cytosol] + 424 gdp c10h12n5o11p2 [cytosol] + IgG Light Chain [endoplasmic reticulum]. Igg lc, no gene assigned.
- 0.0024 1-alkyl 2-acylglycerol 3-phosphocholine + 0.005 chsterol c + 0.19 Diacylglycerol + 0.0014 lysophosphatidylethanolamine + 0.0016 1-phosphatidyl-1d-myo-inositol(1-) + 0.0092 phosphatidylcholine + 0.0034 phosphatidylethanolamine + 0.0002 phosphatidylserine + 0.0004 sphingomyelin betaine + 0.34 cholesterol ester + 0.44 triacylglycerol-ld-pool + 0.0006 lysophosphatidylcholine + 0.005 r total 2 position + 0.0008 1-alkenyl 2-acylglycerol 3-phosphoethanolamine plasmalogen => lipid-droplet in the cytosol. Lipid droplet formation, encoded by Plin3 or Fitm1 or Plin2 or Plin4 or Plin1 or Bscl2 or Cidea or Fitm2.
- lipid-droplet => 0.0024 1-alkyl 2-acylglycerol 3-phosphocholine + 0.005 chsterol c + 0.19 Diacylglycerol + 0.0014 lysophosphatidylethanolamine + 0.0016 1-phosphatidyl-1d-myo-inositol(1-) + 0.0092 phosphatidylcholine + 0.0034 phosphatidylethanolamine + 0.0002 phosphatidylserine + 0.0004 sphingomyelin betaine + 0.34 cholesterol ester + 0.44 triacylglycerol-ld-pool + 0.0006 lysophosphatidylcholine + 0.005 r total 2 position + 0.0008 1-alkenyl 2-acylglycerol 3-phosphoethanolamine plasmalogen in the cytosol. Lipid droplet degradation, encoded by Prkaca or Prkacb or Fabp4 or Ppp1ca or Ppp1cc or Ppp1cb.

Genes: Bmp1, Apoa1, Plin3, Fitm1, Plin2, Plin4, Plin1, Bscl2, Cidea, Fitm2, Prkaca, Prkacb, Fabp4, Ppp1ca, Ppp1cc, Ppp1cb, Ndufab1, Tfrc, Gyg1